Nucleotide salvage pathway in Bifidobacterium longum longum JDM301
Subsystem of AGORA2 Bifidobacterium longum longum JDM301, a genome-scale metabolic model of Bifidobacterium longum longum JDM301, version 2.01. It holds 4 reactions and 3 genes.

reaction | equation | compartment | EC | gene rule | PMID
ADPT: Adenine Phosphoribosyltransferase | Adenine + 5-Phospho-alpha-D-ribose 1-diphosphate -> AMP + Diphosphate | cytosol | 2.4.2.7, 2.4.2.8 | 759350.9.peg.1075 | -
GUAPRT: Guanine Phosphoribosyltransferase | Guanine + 5-Phospho-alpha-D-ribose 1-diphosphate -> GMP + Diphosphate | cytosol | 2.4.2.22, 2.4.2.7, 2.4.2.8 | 759350.9.peg.1685 | -
HXPRT: Hypoxanthine Phosphoribosyltransferase (Hypoxanthine) | Hypoxanthine + 5-Phospho-alpha-D-ribose 1-diphosphate -> IMP + Diphosphate | cytosol | 2.4.2.8 | 759350.9.peg.1685 | -
UPPRT: uracil phosphoribosyltransferase | 5-Phospho-alpha-D-ribose 1-diphosphate + uracil -> Diphosphate + UMP | cytosol | 2.4.2.9 | 759350.9.peg.1910 | -